Vitamin B2 metabolism in Streptococcus mutans OMZ175
Subsystem of AGORA2 Streptococcus mutans OMZ175, a genome-scale metabolic model of Streptococcus mutans OMZ175, version 2.01. It holds 6 reactions and 12 genes.

1. Ferroxidase (FERO), EC 1.16.3.1
   4 Fe2+ + 4 H+ + O2 => 4 Fe3+ + 2 H2O  (cytosol)
   Genes: SMU109_RS07400
   MetaNetX MNXR2250

2. GTP diphosphokinase (GTPDPK), EC 2.7.6.5
   ATP + GTP => AMP + Guanosine 3-diphosphate 5-triphosphate + H+  (cytosol)
   Genes: SMU109_RS07920 or (WP_002270564.1 or SMU109_RS08790 or SMU109_RS03500 or WP_002262356.1 or WP_002265054.1 or WP_002269989.1)
   MetaNetX MNXR69192

3. 5-Nucleotidase (dTMP) (NTD5_a), EC 3.1.3.35, 3.1.3.5, 3.1.3.89
   H2O + NMN => phosphate + N-Ribosylnicotinamide  (cytosol)
   Genes: SMU109_RS02230
   MetaNetX MNXR15016

4. Riboflavin Kinase (RBFK), EC 2.7.1.26
   ATP + Riboflavin => ADP + FMN + H+  (cytosol)
   Genes: 857099.3.588_17_19.peg
   KEGG R00549; MetaNetX MNXR103429

5. FMN Adenylyltransferase (FMNAT), EC 2.7.7.2
   ATP + FMN + H+ => FAD + Diphosphate  (cytosol)
   Genes: 857099.3.588_17_19.peg
   Rhea 17240; KEGG R00161; MetaNetX MNXR95501

6. FMN reductase (FMNRx), EC 1.5.1.29
   FMN + H+ + NADH => Reduced FMN + NAD+  (cytosol)
   Genes: I6L88_RS03970 or I6L88_RS03975
   MetaNetX MNXR69003

Genes: SMU109_RS07400, 857099.3.588_17_19.peg, I6L88_RS03970, I6L88_RS03975, SMU109_RS07920, WP_002270564.1, SMU109_RS08790, SMU109_RS03500, WP_002262356.1, WP_002265054.1, WP_002269989.1, SMU109_RS02230